One subsystem of Pichia pastoris (opencobra/cobratoolbox), a genome-scale metabolic model of Komagataella pastoris: 5 reactions and 2 genes.

1. 4-Hydroxyphenylpyruvate:oxygen oxidoreductase
   Oxygen_O2 + 3-(4-Hydroxyphenyl)pyruvate_C9H8O4 => CO2_CO2 + Homogentisate_C8H8O4  (cytoplasm)
   Genes: PAS_chr4_0335

2. Homogentisate:oxygen 1,2-oxidoreductase (decyclizing)
   Oxygen_O2 + Homogentisate_C8H8O4 <=> 4-Maleylacetoacetate_C8H8O6  (cytoplasm)

3. 4-Maleylacetoacetate cis-trans-isomerase
   4-Maleylacetoacetate_C8H8O6 <=> 4-Fumarylacetoacetate_C8H8O6  (cytoplasm)

4. 4-fumarylacetoacetate fumarylhydrolase
   H2O_H2O + 4-Fumarylacetoacetate_C8H8O6 => Fumarate_C4H4O4 + Acetoacetate_C4H6O3  (cytoplasm)
   Genes: PAS_chr1-1_0164

5. 4-hydroxyphenylacetate,NADH:oxygen oxidoreductase
   NADH_C21H29N7O14P2 + H+_H + Oxygen_O2 + 4-Hydroxyphenylacetate_C8H8O3 => H2O_H2O + NAD+_C21H28N7O14P2 + Homogentisate_C8H8O4  (cytoplasm)

Subsystem: Tyrosine metabolism